AGORA2 Escherichia coli P0302308 14: Transport, periplasmatic (part 5 of 6)
Organism: Escherichia coli P0302308 14
1138 reactions.

reaction | equation | compartment | EC | gene rule | PMID
MNt2pp: manganese transport in via proton symport, periplasmatic | H+ [periplasm] + Mn2+ [periplasm] => H+ [cytosol] + Mn2+ [cytosol] | several | - | - | -
MNLtex: D-Mannitol diffusion extracellular to periplasm | D-Mannitol [extracellular space] <=> D-Mannitol [periplasm] | several | - | - | -
MNLptspp: mannitol transport via PEP:Pyr PTS, periplasmatic | D-Mannitol [periplasm] + Phosphoenolpyruvate [cytosol] => D-Mannitol 1-phosphate [cytosol] + Pyruvate [cytosol] | several | - | - | -
MOPStex: 3-(n-Morpholino)Propanesulfonic Acid diffusion extracellular to periplasm | 3-(n-Morpholino)Propanesulfonic Acid [extracellular space] <=> 3-(n-Morpholino)Propanesulfonic Acid [periplasm] | several | - | - | -
MOPSabcpp: MOPS transport via ABC system, periplasmatic | ATP [cytosol] + H2O [cytosol] + 3-(n-Morpholino)Propanesulfonic Acid [periplasm] => ADP [cytosol] + H+ [cytosol] + 3-(n-Morpholino)Propanesulfonic Acid [cytosol] + phosphate [cytosol] | several | - | - | -
MQN7tepp: Menaquinone 7 secretion, periplasmatic | Menaquinone 7 [cytosol] => Menaquinone 7 [periplasm] | several | - | - | -
MQN7tex: Menaquinone 7 diffusion extracellular to periplasm | Menaquinone 7 [extracellular space] <=> Menaquinone 7 [periplasm] | several | - | - | -
MRPHN_3GLCtex: Morphine 3-Glucuronide diffusion extracellular to periplasm | Morphine 3-Glucuronide [extracellular space] <=> Morphine 3-Glucuronide [periplasm] | several | - | - | -
MRPHN_3GLCt2pp: Glucuronate transport in via proton symport Morphine 3-Glucuronide, periplasmatic | H+ [periplasm] + Morphine 3-Glucuronide [periplasm] => H+ [cytosol] + Morphine 3-Glucuronide [cytosol] | several | - | - | -
MRPHN_6GLCtex: Morphine 6-Glucuronide diffusion extracellular to periplasm | Morphine 6-Glucuronide [extracellular space] <=> Morphine 6-Glucuronide [periplasm] | several | - | - | -
MRPHN_6GLCt2pp: Glucuronate transport in via proton symport Morphine 6-Glucuronide, periplasmatic | H+ [periplasm] + Morphine 6-Glucuronide [periplasm] => H+ [cytosol] + Morphine 6-Glucuronide [cytosol] | several | - | - | -
MRPHNtepp: beta-glucuronidase reaction product export Morphine, periplasmatic | Morphine [cytosol] => Morphine [periplasm] | several | - | - | -
MRPHNtex: Morphine diffusion extracellular to periplasm | Morphine [extracellular space] <=> Morphine [periplasm] | several | - | - | -
MSO3tex: methanesulfonate diffusion extracellular to periplasm | methanesulfonate [extracellular space] <=> methanesulfonate [periplasm] | several | - | - | -
MSO3abcpp: methanesulfonate transport via ABC system (periplasm), periplasmatic | ATP [cytosol] + H2O [cytosol] + methanesulfonate [periplasm] => ADP [cytosol] + H+ [cytosol] + methanesulfonate [cytosol] + phosphate [cytosol] | several | - | - | -
MTHFTepp: Transport of Thf, Extracellular , periplasmatic | 5-Methyltetrahydrofolate [cytosol] => 5-Methyltetrahydrofolate [periplasm] | several | - | - | -
MTZ_GLCtex: Metronidazole Beta-D-Glucuronide diffusion extracellular to periplasm | Metronidazole Beta-D-Glucuronide [extracellular space] <=> Metronidazole Beta-D-Glucuronide [periplasm] | several | - | - | -
MTZ_GLCt2pp: Glucuronate transport in via proton symport Metronidazole Beta-D-Glucuronide, periplasmatic | H+ [periplasm] + Metronidazole Beta-D-Glucuronide [periplasm] => H+ [cytosol] + Metronidazole Beta-D-Glucuronide [cytosol] | several | - | - | -
MTZtepp: beta-glucuronidase reaction product export Metronidazole, periplasmatic | Metronidazole [cytosol] => Metronidazole [periplasm] | several | - | - | -
MTZtex: Metronidazole diffusion extracellular to periplasm | Metronidazole [extracellular space] <=> Metronidazole [periplasm] | several | - | - | -
NA1tex: Sodium diffusion extracellular to periplasm | Sodium [extracellular space] <=> Sodium [periplasm] | several | - | - | -
NACt2rpp: Nicotinic acid transport by proton symport reversible, periplasmatic | H+ [cytosol] + Nicotinate [cytosol] <=> H+ [periplasm] + Nicotinate [periplasm] | several | - | - | -
NACtex: Nicotinate diffusion extracellular to periplasm | Nicotinate [extracellular space] <=> Nicotinate [periplasm] | several | - | - | -
NAt3_1pp: Sodium Proton Antiporter (H:Na Is 1:1), periplasmatic | H+ [periplasm] + Sodium [cytosol] <=> H+ [cytosol] + Sodium [periplasm] | several | - | - | -
NCAMt2rpp: Nicotinamide transport by proton symport reversible, periplasmatic | H+ [cytosol] + Nicotinamide [cytosol] <=> H+ [periplasm] + Nicotinamide [periplasm] | several | - | - | -
NCAMtex: Nicotinamide diffusion extracellular to periplasm | Nicotinamide [extracellular space] <=> Nicotinamide [periplasm] | several | - | - | -
NCHLPHNCLtex: Nitrosochloramphenicol diffusion extracellular to periplasm | Nitrosochloramphenicol [extracellular space] <=> Nitrosochloramphenicol [periplasm] | several | - | - | -
NH4tbpp: Transport of Ammonium ion, periplasmatic | Ammonium [periplasm] <=> Ammonium [cytosol] | several | - | - | -
NH4tex: Ammonium diffusion extracellular to periplasm | Ammonium [extracellular space] <=> Ammonium [periplasm] | several | - | - | -
NMNtex: NMN diffusion extracellular to periplasm | NMN [extracellular space] <=> NMN [periplasm] | several | - | - | -
NMNPpp: NMN permease, periplasmatic | NMN [periplasm] => NMN [cytosol] | several | - | - | -
NO2tex: Nitrite diffusion extracellular to periplasm | Nitrite [extracellular space] <=> Nitrite [periplasm] | several | - | - | -
NO2t2pp: nitrite transport in via proton symport, irreversible, periplasmatic | H+ [periplasm] + Nitrite [periplasm] => H+ [cytosol] + Nitrite [cytosol] | several | - | - | -
NO3t7pp: nitrate transport in via nitrite antiport, periplasmatic | Nitrite [cytosol] + Nitrate [periplasm] => Nitrite [periplasm] + Nitrate [cytosol] | several | - | - | -
NO3tex: Nitrate diffusion extracellular to periplasm | Nitrate [extracellular space] <=> Nitrate [periplasm] | several | - | - | -
NO3abcpp: nitrate transport via ABC system, periplasmatic | ATP [cytosol] + H2O [cytosol] + Nitrate [periplasm] => ADP [cytosol] + H+ [cytosol] + Nitrate [cytosol] + phosphate [cytosol] | several | 3.6.3.26 | - | -
NSLDP_M5_GLCtex: Nisoldipine (M5) Glucuronide diffusion extracellular to periplasm | Nisoldipine (M5) Glucuronide [extracellular space] <=> Nisoldipine (M5) Glucuronide [periplasm] | several | - | - | -
NSLDP_M5_GLCt2pp: Glucuronate transport in via proton symport Nisoldipine (M5) Glucuronide, periplasmatic | H+ [periplasm] + Nisoldipine (M5) Glucuronide [periplasm] => H+ [cytosol] + Nisoldipine (M5) Glucuronide [cytosol] | several | - | - | -
NSLDP_M5tepp: beta-glucuronidase reaction product export Nisoldipine (M5), periplasmatic | Nisoldipine (M5) [cytosol] => Nisoldipine (M5) [periplasm] | several | - | - | -
NSLDP_M5tex: Nisoldipine (M5) diffusion extracellular to periplasm | Nisoldipine (M5) [extracellular space] <=> Nisoldipine (M5) [periplasm] | several | - | - | -
NVERP_GLCtex: Norverapamil Glucuronide diffusion extracellular to periplasm | Norverapamil Glucuronide [extracellular space] <=> Norverapamil Glucuronide [periplasm] | several | - | - | -
NVERP_GLCt2pp: Glucuronate transport in via proton symport Norverapamil Glucuronide, periplasmatic | H+ [periplasm] + Norverapamil Glucuronide [periplasm] => H+ [cytosol] + Norverapamil Glucuronide [cytosol] | several | - | - | -
NVERPtex: Norverapamil diffusion extracellular to periplasm | Norverapamil [extracellular space] <=> Norverapamil [periplasm] | several | - | - | -
NZPtex: Nitrazepam, Benzalin, Neozepam diffusion extracellular to periplasm | Nitrazepam, Benzalin, Neozepam [extracellular space] <=> Nitrazepam, Benzalin, Neozepam [periplasm] | several | - | - | -
N_OH_PHTN_GLCtex: N-Hydroxylated Phenacetin Glucuronide diffusion extracellular to periplasm | N-Hydroxylated Phenacetin Glucuronide [extracellular space] <=> N-Hydroxylated Phenacetin Glucuronide [periplasm] | several | - | - | -
N_OH_PHTN_GLCt2pp: Glucuronate transport in via proton symport N-Hydroxylated Phenacetin Glucuronide, periplasmatic | N-Hydroxylated Phenacetin Glucuronide [periplasm] + H+ [periplasm] => N-Hydroxylated Phenacetin Glucuronide [cytosol] + H+ [cytosol] | several | - | - | -
N_OH_PHTNtepp: beta-glucuronidase reaction product export N-Hydroxylated Phenacetin, periplasmatic | N-Hydroxylated Phenacetin [cytosol] => N-Hydroxylated Phenacetin [periplasm] | several | - | - | -
N_OH_PHTNtex: N-Hydroxylated Phenacetin diffusion extracellular to periplasm | N-Hydroxylated Phenacetin [extracellular space] <=> N-Hydroxylated Phenacetin [periplasm] | several | - | - | -
O2t5ipp: O2 transport in via diffusion, periplasmatic | O2 [periplasm] => O2 [cytosol] | several | - | - | -
O2tex: O2 diffusion extracellular to periplasm | O2 [extracellular space] <=> O2 [periplasm] | several | - | - | -
OCDCAtex: octadecanoate (n-C18:0) diffusion extracellular to periplasm | octadecanoate (n-C18:0) [extracellular space] <=> octadecanoate (n-C18:0) [periplasm] | several | - | - | -
OCDCAt2pp: Octadecanoate transport via proton symport, periplasmatic | H+ [periplasm] + octadecanoate (n-C18:0) [periplasm] => H+ [cytosol] + octadecanoate (n-C18:0) [cytosol] | several | - | - | -
ODSM_EGLTMN_GLCtex: O-Desmethylepigalantamine Glucuronide diffusion extracellular to periplasm | O-Desmethylepigalantamine Glucuronide [extracellular space] <=> O-Desmethylepigalantamine Glucuronide [periplasm] | several | - | - | -
ODSM_EGLTMN_GLCt2pp: Glucuronate transport in via proton symport O-Desmethylepigalantamine Glucuronide, periplasmatic | H+ [periplasm] + O-Desmethylepigalantamine Glucuronide [periplasm] => H+ [cytosol] + O-Desmethylepigalantamine Glucuronide [cytosol] | several | - | - | -
ODSM_EGLTMNtepp: beta-glucuronidase reaction product export O-Desmethylepigalantamine, periplasmatic | O-Desmethylepigalantamine [cytosol] => O-Desmethylepigalantamine [periplasm] | several | - | - | -
ODSM_EGLTMNtex: O-Desmethylepigalantamine diffusion extracellular to periplasm | O-Desmethylepigalantamine [extracellular space] <=> O-Desmethylepigalantamine [periplasm] | several | - | - | -
ODSM_GLTMN_GLCtex: O-Desmethylgalantamine Glucuronide diffusion extracellular to periplasm | O-Desmethylgalantamine Glucuronide [extracellular space] <=> O-Desmethylgalantamine Glucuronide [periplasm] | several | - | - | -
ODSM_GLTMN_GLCt2pp: Glucuronate transport in via proton symport O-Desmethylgalantamine Glucuronide, periplasmatic | H+ [periplasm] + O-Desmethylgalantamine Glucuronide [periplasm] => H+ [cytosol] + O-Desmethylgalantamine Glucuronide [cytosol] | several | - | - | -
ODSM_GLTMNtepp: beta-glucuronidase reaction product export O-Desmethylgalantamine, periplasmatic | O-Desmethylgalantamine [cytosol] => O-Desmethylgalantamine [periplasm] | several | - | - | -
ODSM_GLTMNtex: O-Desmethylgalantamine diffusion extracellular to periplasm | O-Desmethylgalantamine [extracellular space] <=> O-Desmethylgalantamine [periplasm] | several | - | - | -
OH_ETR_GLCtex: Etravarine Monohydroxylated Glucuronide (M7) diffusion extracellular to periplasm | Etravarine Monohydroxylated Glucuronide (M7) [extracellular space] <=> Etravarine Monohydroxylated Glucuronide (M7) [periplasm] | several | - | - | -
OH_ETR_GLCt2pp: Glucuronate transport in via proton symport Etravarine Monohydroxylated Glucuronide (M7), periplasmatic | H+ [periplasm] + Etravarine Monohydroxylated Glucuronide (M7) [periplasm] => H+ [cytosol] + Etravarine Monohydroxylated Glucuronide (M7) [cytosol] | several | - | - | -
OH_ETRtepp: beta-glucuronidase reaction product export Etravarine Monohydroxylated (M1  M2  M3), periplasmatic | Etravarine Monohydroxylated (M1, M2, M3) [cytosol] => Etravarine Monohydroxylated (M1, M2, M3) [periplasm] | several | - | - | -
OH_ETRtex: Etravarine Monohydroxylated (M1, M2, M3) diffusion extracellular to periplasm | Etravarine Monohydroxylated (M1, M2, M3) [extracellular space] <=> Etravarine Monohydroxylated (M1, M2, M3) [periplasm] | several | - | - | -
OH_PBL_GLCtex: Phenobarbital O-Glucuronide diffusion extracellular to periplasm | Phenobarbital O-Glucuronide [extracellular space] <=> Phenobarbital O-Glucuronide [periplasm] | several | - | - | -
OH_PBL_GLCt2pp: Glucuronate transport in via proton symport Phenobarbital O-Glucuronide, periplasmatic | H+ [periplasm] + Phenobarbital O-Glucuronide [periplasm] => H+ [cytosol] + Phenobarbital O-Glucuronide [cytosol] | several | - | - | -
OH_PBLtepp: beta-glucuronidase reaction product export P-Hydroxyphenobarbital, periplasmatic | P-Hydroxyphenobarbital [cytosol] => P-Hydroxyphenobarbital [periplasm] | several | - | - | -
OH_PBLtex: P-Hydroxyphenobarbital diffusion extracellular to periplasm | P-Hydroxyphenobarbital [extracellular space] <=> P-Hydroxyphenobarbital [periplasm] | several | - | - | -
PACtex: phenylacetate diffusion extracellular to periplasm | phenylacetate [extracellular space] <=> phenylacetate [periplasm] | several | - | - | -
PACt2rpp: phenylacetate transport in via proton symporter, periplasmatic | H+ [periplasm] + phenylacetate [periplasm] <=> H+ [cytosol] + phenylacetate [cytosol] | several | - | - | -
PBtex: Lead diffusion extracellular to periplasm | Lead [extracellular space] <=> Lead [periplasm] | several | - | - | -
PBtpp: Lead (Pb+2) ABC transporter, periplasmatic | ATP [cytosol] + H2O [cytosol] + Lead [cytosol] => ADP [cytosol] + H+ [cytosol] + Lead [periplasm] + phosphate [cytosol] | several | - | - | -
PCRESOLtex: p-Cresol diffusion extracellular to periplasm | p-Cresol [extracellular space] <=> p-Cresol [periplasm] | several | - | - | -
PCRESOLt2rpp: p-cresol transport via proton symport, periplasmatic | H+ [periplasm] + p-Cresol [periplasm] <=> H+ [cytosol] + p-Cresol [cytosol] | several | - | - | -
PHEMEtex: Protoheme diffusion extracellular to periplasm | Protoheme [extracellular space] <=> Protoheme [periplasm] | several | - | - | -
HEMEtipp: Heme transport via ABC system, periplasmatic | ATP [cytosol] + H2O [cytosol] + Protoheme [periplasm] => ADP [cytosol] + H+ [cytosol] + Protoheme [cytosol] + phosphate [cytosol] | several | - | - | -
PHE_Ltex: L-phenylalanine diffusion extracellular to periplasm | L-phenylalanine [extracellular space] <=> L-phenylalanine [periplasm] | several | - | - | -
PHEt2pp: L-phenylalanine transport via proton symport, periplasmatic | H+ [periplasm] + L-phenylalanine [periplasm] => H+ [cytosol] + L-phenylalanine [cytosol] | several | - | - | -
PHEtecpp: Transport of L-Phenylalanine  via Diffusion, periplasmatic | L-phenylalanine [periplasm] <=> L-phenylalanine [cytosol] | several | - | - | -
PHPPA_GLCtex: 3-(3-Hydroxyphenyl)Propionate Glucuronide diffusion extracellular to periplasm | 3-(3-Hydroxyphenyl)Propionate Glucuronide [extracellular space] <=> 3-(3-Hydroxyphenyl)Propionate Glucuronide [periplasm] | several | - | - | -
PHPPA_GLCt2pp: Glucuronate transport in via proton symport 3-(3-Hydroxyphenyl)Propionate Glucuronide, periplasmatic | H+ [periplasm] + 3-(3-Hydroxyphenyl)Propionate Glucuronide [periplasm] => H+ [cytosol] + 3-(3-Hydroxyphenyl)Propionate Glucuronide [cytosol] | several | - | - | -
PHPPAtepp: beta-glucuronidase reaction product export 3-(3-hydroxyphenyl)propionate, periplasmatic | p-hydroxyphenylpropionic acid [cytosol] => p-hydroxyphenylpropionic acid [periplasm] | several | - | - | -
PHPPAtex: p-hydroxyphenylpropionic acid diffusion extracellular to periplasm | p-hydroxyphenylpropionic acid [extracellular space] <=> p-hydroxyphenylpropionic acid [periplasm] | several | - | - | -
PHTN_GLCtex: Phenacetin Glucuronide diffusion extracellular to periplasm | Phenacetin Glucuronide [extracellular space] <=> Phenacetin Glucuronide [periplasm] | several | - | - | -
PHTN_GLCt2pp: Glucuronate transport in via proton symport Phenacetin Glucuronide, periplasmatic | H+ [periplasm] + Phenacetin Glucuronide [periplasm] => H+ [cytosol] + Phenacetin Glucuronide [cytosol] | several | - | - | -
PIMEtex: Pimelate diffusion extracellular to periplasm | Pimelate [extracellular space] <=> Pimelate [periplasm] | several | - | - | -
PIMEtrpp: pimelate transport via diffusion, reversible, periplasmatic | Pimelate [periplasm] <=> Pimelate [cytosol] | several | - | - | -
PIabcpp: phosphate transport via ABC system, periplasmatic | ATP [cytosol] + H2O [cytosol] + phosphate [periplasm] => ADP [cytosol] + H+ [cytosol] + 2 phosphate [cytosol] | several | - | - | -
PIt6bipp: PIt6b irreversible, periplasmatic | H+ [periplasm] + phosphate [periplasm] => H+ [cytosol] + phosphate [cytosol] | several | - | - | -
PIt7irpp: PIt7ir, periplasmatic | 3 Sodium [periplasm] + phosphate [periplasm] => 3 Sodium [cytosol] + phosphate [cytosol] | several | - | - | -
PItex: hydrogenphosphate diffusion extracellular to periplasm | phosphate [extracellular space] <=> phosphate [periplasm] | several | - | - | -
PNTO_Rtex: (R)-Pantothenate diffusion extracellular to periplasm | (R)-Pantothenate [extracellular space] <=> (R)-Pantothenate [periplasm] | several | - | - | -
PNTOt4pp: Pantothenate sodium symporter, periplasmatic | Sodium [periplasm] + (R)-Pantothenate [periplasm] => Sodium [cytosol] + (R)-Pantothenate [cytosol] | several | - | - | -
PPAt2rpp: Propionate transport via proton symport reversible, periplasmatic | H+ [cytosol] + Propionate [cytosol] <=> H+ [periplasm] + Propionate [periplasm] | several | - | - | -
PPAtex: propionate diffusion extracellular to periplasm | Propionate [extracellular space] <=> Propionate [periplasm] | several | - | - | -
PPIt2epp: Diphosphate export via proton symport, periplasmatic | H+ [cytosol] + Diphosphate [cytosol] => H+ [periplasm] + Diphosphate [periplasm] | several | - | - | -
PPItex: Diphosphate diffusion extracellular to periplasm | Diphosphate [extracellular space] <=> Diphosphate [periplasm] | several | - | - | -
PPPNtex: Phenylpropanoate diffusion extracellular to periplasm | Phenylpropanoate [extracellular space] <=> Phenylpropanoate [periplasm] | several | - | - | -
PPPNt2rpp: 3-phenylpropionate transport via proton symport, reversible, periplasmatic | H+ [periplasm] + Phenylpropanoate [periplasm] <=> H+ [cytosol] + Phenylpropanoate [cytosol] | several | - | - | -
PROB_GLCtex: Probenecid Acyl Beta-D-Glucuronide diffusion extracellular to periplasm | Probenecid Acyl Beta-D-Glucuronide [extracellular space] <=> Probenecid Acyl Beta-D-Glucuronide [periplasm] | several | - | - | -
PROB_GLCt2pp: Glucuronate transport in via proton symport Probenecid Acyl Beta-D-Glucuronide, periplasmatic | H+ [periplasm] + Probenecid Acyl Beta-D-Glucuronide [periplasm] => H+ [cytosol] + Probenecid Acyl Beta-D-Glucuronide [cytosol] | several | - | - | -
PROBtepp: beta-glucuronidase reaction product export Probenecid, periplasmatic | Probenecid [cytosol] => Probenecid [periplasm] | several | - | - | -
PROBtex: Probenecid diffusion extracellular to periplasm | Probenecid [extracellular space] <=> Probenecid [periplasm] | several | - | - | -
PRONT_GLCtex: Prontosil Glucuronide diffusion extracellular to periplasm | Prontosil Glucuronide [extracellular space] <=> Prontosil Glucuronide [periplasm] | several | - | - | -
PRONT_GLCt2pp: Glucuronate transport in via proton symport Prontosil Glucuronide, periplasmatic | H+ [periplasm] + Prontosil Glucuronide [periplasm] => H+ [cytosol] + Prontosil Glucuronide [cytosol] | several | - | - | -
PRONTtepp: beta-glucuronidase reaction product export Prontosil, periplasmatic | Prontosil [cytosol] => Prontosil [periplasm] | several | - | - | -
PRONTtex: Prontosil diffusion extracellular to periplasm | Prontosil [extracellular space] <=> Prontosil [periplasm] | several | - | - | -
PROPL_GLCtex: Propranolol Glucuronide diffusion extracellular to periplasm | Propranolol Glucuronide [extracellular space] <=> Propranolol Glucuronide [periplasm] | several | - | - | -
PROPL_GLCt2pp: Glucuronate transport in via proton symport Propranolol Glucuronide, periplasmatic | H+ [periplasm] + Propranolol Glucuronide [periplasm] => H+ [cytosol] + Propranolol Glucuronide [cytosol] | several | - | - | -
PROPLtepp: beta-glucuronidase reaction product export Propranolol, periplasmatic | Propranolol [cytosol] => Propranolol [periplasm] | several | - | - | -
PROPLtex: Propranolol diffusion extracellular to periplasm | Propranolol [extracellular space] <=> Propranolol [periplasm] | several | - | - | -
PRO_Ltex: L-proline diffusion extracellular to periplasm | L-proline [extracellular space] <=> L-proline [periplasm] | several | - | - | -
PROPAT4tepp: Transport of Proline via Pat4, periplasmatic | L-proline [periplasm] <=> L-proline [cytosol] | several | - | - | -
PROabcpp: L-proline transport via ABC system, periplasmatic | ATP [cytosol] + H2O [cytosol] + L-proline [periplasm] => ADP [cytosol] + H+ [cytosol] + phosphate [cytosol] + L-proline [cytosol] | several | - | - | -
PROt2pp: L proline transport in via proton symport, periplasmatic | H+ [periplasm] + L-proline [periplasm] => H+ [cytosol] + L-proline [cytosol] | several | - | - | -
PROt4pp: Na+/Proline-L Symporter, periplasmatic | Sodium [periplasm] + L-proline [periplasm] => Sodium [cytosol] + L-proline [cytosol] | several | - | - | -
PRX_MII_GLCtex: Paroxetine Mii Glucuronide diffusion extracellular to periplasm | Paroxetine Mii Glucuronide [extracellular space] <=> Paroxetine Mii Glucuronide [periplasm] | several | - | - | -
PRX_MII_GLCt2pp: Glucuronate transport in via proton symport Paroxetine Mii Glucuronide, periplasmatic | H+ [periplasm] + Paroxetine Mii Glucuronide [periplasm] => H+ [cytosol] + Paroxetine Mii Glucuronide [cytosol] | several | - | - | -
PRX_MIItepp: beta-glucuronidase reaction product export Paroxetine Mii, periplasmatic | Paroxetine Mii [cytosol] => Paroxetine Mii [periplasm] | several | - | - | -
PRX_MIItex: Paroxetine Mii diffusion extracellular to periplasm | Paroxetine Mii [extracellular space] <=> Paroxetine Mii [periplasm] | several | - | - | -
PRX_MI_GLCtex: Paroxetine Mi Glucuronide diffusion extracellular to periplasm | Paroxetine Mi Glucuronide [extracellular space] <=> Paroxetine Mi Glucuronide [periplasm] | several | - | - | -
PRX_MI_GLCt2pp: Glucuronate transport in via proton symport Paroxetine Mi Glucuronide, periplasmatic | H+ [periplasm] + Paroxetine Mi Glucuronide [periplasm] => H+ [cytosol] + Paroxetine Mi Glucuronide [cytosol] | several | - | - | -
PRX_MItepp: beta-glucuronidase reaction product export Paroxetine Mi, periplasmatic | Paroxetine Mi [cytosol] => Paroxetine Mi [periplasm] | several | - | - | -
PRX_MItex: Paroxetine Mi diffusion extracellular to periplasm | Paroxetine Mi [extracellular space] <=> Paroxetine Mi [periplasm] | several | - | - | -
PTVSTGLUCtex: pitavastatin-glucuronide diffusion extracellular to periplasm | pitavastatin-glucuronide [extracellular space] <=> pitavastatin-glucuronide [periplasm] | several | - | - | -
PTVSTGLUCt2pp: Glucuronate transport in via proton symport pitavastatin-glucuronide, periplasmatic | H+ [periplasm] + pitavastatin-glucuronide [periplasm] => H+ [cytosol] + pitavastatin-glucuronide [cytosol] | several | - | - | -
PTVSTtepp: beta-glucuronidase reaction product export pitavastatin, periplasmatic | pitavastatin [cytosol] => pitavastatin [periplasm] | several | - | - | -
PTVSTtex: pitavastatin diffusion extracellular to periplasm | pitavastatin [extracellular space] <=> pitavastatin [periplasm] | several | - | - | -
PVSGLUCtex: pravastatin glucuronide diffusion extracellular to periplasm | pravastatin glucuronide [extracellular space] <=> pravastatin glucuronide [periplasm] | several | - | - | -
PVSGLUCt2pp: Glucuronate transport in via proton symport pravastatin glucuronide, periplasmatic | H+ [periplasm] + pravastatin glucuronide [periplasm] => H+ [cytosol] + pravastatin glucuronide [cytosol] | several | - | - | -
PVStepp: beta-glucuronidase reaction product export pravastatin, periplasmatic | pravastatin [cytosol] => pravastatin [periplasm] | several | - | - | -
PVStex: pravastatin diffusion extracellular to periplasm | pravastatin [extracellular space] <=> pravastatin [periplasm] | several | - | - | -
PYDAMtex: Pyridoxamine diffusion extracellular to periplasm | Pyridoxamine [extracellular space] <=> Pyridoxamine [periplasm] | several | - | - | -
PYDAMabcpp: Pyridoxamine transport via ECF transporter, periplasmatic | ATP [cytosol] + H2O [cytosol] + Pyridoxamine [periplasm] => ADP [cytosol] + H+ [cytosol] + phosphate [cytosol] + Pyridoxamine [cytosol] | several | - | - | -
PYDXNtex: Pyridoxine diffusion extracellular to periplasm | Pyridoxine [extracellular space] <=> Pyridoxine [periplasm] | several | - | - | -
PYDXNabcpp: Pyridoxine transport via ECF transporter, periplasmatic | ATP [cytosol] + H2O [cytosol] + Pyridoxine [periplasm] => ADP [cytosol] + H+ [cytosol] + phosphate [cytosol] + Pyridoxine [cytosol] | several | - | - | -
PYDXtex: Pyridoxal diffusion extracellular to periplasm | Pyridoxal [extracellular space] <=> Pyridoxal [periplasm] | several | - | - | -
PYDXabcpp: Pyridoxal transport via ECF transporter, periplasmatic | ATP [cytosol] + H2O [cytosol] + Pyridoxal [periplasm] => ADP [cytosol] + H+ [cytosol] + phosphate [cytosol] + Pyridoxal [cytosol] | several | - | - | -
Q8tex: Ubiquinone-8 diffusion extracellular to periplasm | Ubiquinone-8 [extracellular space] <=> Ubiquinone-8 [periplasm] | several | - | - | -
R406_GLCtex: Lactam N-Glucuronide Of R406 diffusion extracellular to periplasm | Lactam N-Glucuronide Of R406 [extracellular space] <=> Lactam N-Glucuronide Of R406 [periplasm] | several | - | - | -
R406_GLCt2pp: Glucuronate transport in via proton symport Lactam N-Glucuronide Of R406, periplasmatic | H+ [periplasm] + Lactam N-Glucuronide Of R406 [periplasm] => H+ [cytosol] + Lactam N-Glucuronide Of R406 [cytosol] | several | - | - | -
R406tepp: beta-glucuronidase reaction product export R406, periplasmatic | R406 [cytosol] => R406 [periplasm] | several | - | - | -
R406tex: R406 diffusion extracellular to periplasm | R406 [extracellular space] <=> R406 [periplasm] | several | - | - | -
R529_GLCtex: Glucuronide R529 diffusion extracellular to periplasm | Glucuronide R529 [extracellular space] <=> Glucuronide R529 [periplasm] | several | - | - | -
R529_GLCt2pp: Glucuronate transport in via proton symport Glucuronide R529, periplasmatic | H+ [periplasm] + Glucuronide R529 [periplasm] => H+ [cytosol] + Glucuronide R529 [cytosol] | several | - | - | -
R529tepp: beta-glucuronidase reaction product export R529, periplasmatic | R529 [cytosol] => R529 [periplasm] | several | - | - | -
R529tex: R529 diffusion extracellular to periplasm | R529 [extracellular space] <=> R529 [periplasm] | several | - | - | -
R788tex: R788 (Fostamatinib) diffusion extracellular to periplasm | R788 (Fostamatinib) [extracellular space] <=> R788 (Fostamatinib) [periplasm] | several | - | - | -
REGFNB_GLCtex: regorafenib-N-?î?Ö-glucuronide diffusion extracellular to periplasm | regorafenib-N-ß-glucuronide [extracellular space] <=> regorafenib-N-ß-glucuronide [periplasm] | several | - | - | -
REGFNB_GLCt2pp: Glucuronate transport in via proton symport regorafenib-glucuronide, periplasmatic | H+ [periplasm] + regorafenib-N-ß-glucuronide [periplasm] => H+ [cytosol] + regorafenib-N-ß-glucuronide [cytosol] | several | - | - | -
REGFNBtepp: beta-glucuronidase reaction product export regorafenib, periplasmatic | Regorafenib [cytosol] => Regorafenib [periplasm] | several | - | - | -
REGFNBtex: Regorafenib diffusion extracellular to periplasm | Regorafenib [extracellular space] <=> Regorafenib [periplasm] | several | - | - | -
REP_GLCtex: Repaglinide Acyl-Beta-D-Glucuronide diffusion extracellular to periplasm | Repaglinide Acyl-Beta-D-Glucuronide [extracellular space] <=> Repaglinide Acyl-Beta-D-Glucuronide [periplasm] | several | - | - | -
REP_GLCt2pp: Glucuronate transport in via proton symport Repaglinide Acyl-Beta-D-Glucuronide, periplasmatic | H+ [periplasm] + Repaglinide Acyl-Beta-D-Glucuronide [periplasm] => H+ [cytosol] + Repaglinide Acyl-Beta-D-Glucuronide [cytosol] | several | - | - | -
REPtepp: beta-glucuronidase reaction product export Repaglinide, periplasmatic | Repaglinide [cytosol] => Repaglinide [periplasm] | several | - | - | -
REPtex: Repaglinide diffusion extracellular to periplasm | Repaglinide [extracellular space] <=> Repaglinide [periplasm] | several | - | - | -
RIBFLVtex: Riboflavin diffusion extracellular to periplasm | Riboflavin [extracellular space] <=> Riboflavin [periplasm] | several | - | - | -
RIBFLVt2rpp: riboflavin transport in via proton symport reversible, periplasmatic | H+ [periplasm] + Riboflavin [periplasm] <=> H+ [cytosol] + Riboflavin [cytosol] | several | - | - | -
RIB_Dtex: D-ribose diffusion extracellular to periplasm | D-ribose [extracellular space] <=> D-ribose [periplasm] | several | - | - | -
RIBabcpp: D-ribose transport via ABC system, periplasmatic | ATP [cytosol] + H2O [cytosol] + D-ribose [periplasm] => ADP [cytosol] + H+ [cytosol] + phosphate [cytosol] + D-ribose [cytosol] | several | 3.6.3.17 | - | -
RIBABCtepp: D-ribose transport out via ABC system, periplasmatic | ATP [cytosol] + H2O [cytosol] + D-ribose [cytosol] => ADP [cytosol] + H+ [cytosol] + phosphate [cytosol] + D-ribose [periplasm] | several | - | - | -
RMNtex: L-Rhamnose diffusion extracellular to periplasm | L-Rhamnose [extracellular space] <=> L-Rhamnose [periplasm] | several | - | - | -
RMNt2pp: L-rhamnose transport via proton symport, periplasmatic | H+ [periplasm] + L-Rhamnose [periplasm] <=> H+ [cytosol] + L-Rhamnose [cytosol] | several | - | - | -
RPN_104557_CB_GLCtex: SKF 104557 Carbamyl Glucuronide diffusion extracellular to periplasm | SKF 104557 Carbamyl Glucuronide [extracellular space] <=> SKF 104557 Carbamyl Glucuronide [periplasm] | several | - | - | -
RPN_104557_CB_GLCt2pp: Glucuronate transport in via proton symport SKF 104557 Carbamyl Glucuronide, periplasmatic | H+ [periplasm] + SKF 104557 Carbamyl Glucuronide [periplasm] => H+ [cytosol] + SKF 104557 Carbamyl Glucuronide [cytosol] | several | - | - | -
RPN_104557tepp: beta-glucuronidase reaction product export SKF 104557  (N-Despropyl Ropinirole), periplasmatic | SKF 104557 (N-Despropyl Ropinirole) [cytosol] => SKF 104557 (N-Despropyl Ropinirole) [periplasm] | several | - | - | -
RPN_104557tex: SKF 104557  (N-Despropyl Ropinirole) diffusion extracellular to periplasm | SKF 104557 (N-Despropyl Ropinirole) [extracellular space] <=> SKF 104557 (N-Despropyl Ropinirole) [periplasm] | several | - | - | -
RPN_96990_GLCtex: SKF 96990 Glucuronide diffusion extracellular to periplasm | SKF 96990 Glucuronide [extracellular space] <=> SKF 96990 Glucuronide [periplasm] | several | - | - | -
RPN_96990_GLCt2pp: Glucuronate transport in via proton symport SKF 96990 Glucuronide, periplasmatic | H+ [periplasm] + SKF 96990 Glucuronide [periplasm] => H+ [cytosol] + SKF 96990 Glucuronide [cytosol] | several | - | - | -
RPN_96990tepp: beta-glucuronidase reaction product export SKF 96990, periplasmatic | SKF 96990 [cytosol] => SKF 96990 [periplasm] | several | - | - | -
RPN_96990tex: SKF 96990 diffusion extracellular to periplasm | SKF 96990 [extracellular space] <=> SKF 96990 [periplasm] | several | - | - | -
RPN_OH_GLCtex: SKF 89124 Glucuronide diffusion extracellular to periplasm | SKF 89124 Glucuronide [extracellular space] <=> SKF 89124 Glucuronide [periplasm] | several | - | - | -
RPN_OH_GLCt2pp: Glucuronate transport in via proton symport SKF 89124 Glucuronide, periplasmatic | H+ [periplasm] + SKF 89124 Glucuronide [periplasm] => H+ [cytosol] + SKF 89124 Glucuronide [cytosol] | several | - | - | -
RPN_OHtepp: beta-glucuronidase reaction product export Hydroxy Ropinirole, periplasmatic | Hydroxy Ropinirole [cytosol] => Hydroxy Ropinirole [periplasm] | several | - | - | -
RPN_OHtex: Hydroxy Ropinirole diffusion extracellular to periplasm | Hydroxy Ropinirole [extracellular space] <=> Hydroxy Ropinirole [periplasm] | several | - | - | -
RSVGLUCtex: rosuvastatin-glucuronide diffusion extracellular to periplasm | rosuvastatin-glucuronide [extracellular space] <=> rosuvastatin-glucuronide [periplasm] | several | - | - | -
RSVGLUCt2pp: Glucuronate transport in via proton symport rosuvastatin-glucuronide, periplasmatic | H+ [periplasm] + rosuvastatin-glucuronide [periplasm] => H+ [cytosol] + rosuvastatin-glucuronide [cytosol] | several | - | - | -
RSVtepp: beta-glucuronidase reaction product export rosuvastatin, periplasmatic | rosuvastatin [cytosol] => rosuvastatin [periplasm] | several | - | - | -
RSVtex: rosuvastatin diffusion extracellular to periplasm | rosuvastatin [extracellular space] <=> rosuvastatin [periplasm] | several | - | - | -
R_6OH_WARF_GLCtex: R-6-Hydroxywarfarin Glucuronate diffusion extracellular to periplasm | R-6-Hydroxywarfarin Glucuronate [extracellular space] <=> R-6-Hydroxywarfarin Glucuronate [periplasm] | several | - | - | -
R_6OH_WARF_GLCt2pp: Glucuronate transport in via proton symport R-6-Hydroxywarfarin Glucuronate, periplasmatic | R-6-Hydroxywarfarin Glucuronate [periplasm] + H+ [periplasm] => R-6-Hydroxywarfarin Glucuronate [cytosol] + H+ [cytosol] | several | - | - | -
R_6OH_WARFtepp: beta-glucuronidase reaction product export R-6-Hydroxywarfarin, periplasmatic | R-6-Hydroxywarfarin [cytosol] => R-6-Hydroxywarfarin [periplasm] | several | - | - | -
R_6OH_WARFtex: R-6-Hydroxywarfarin diffusion extracellular to periplasm | R-6-Hydroxywarfarin [extracellular space] <=> R-6-Hydroxywarfarin [periplasm] | several | - | - | -
R_7OH_WARF_GLCtex: R-7-Hydroxy Warfarin Glucuronate diffusion extracellular to periplasm | R-7-Hydroxy Warfarin Glucuronate [extracellular space] <=> R-7-Hydroxy Warfarin Glucuronate [periplasm] | several | - | - | -
R_7OH_WARF_GLCt2pp: Glucuronate transport in via proton symport R-7-Hydroxy Warfarin Glucuronate, periplasmatic | R-7-Hydroxy Warfarin Glucuronate [periplasm] + H+ [periplasm] => R-7-Hydroxy Warfarin Glucuronate [cytosol] + H+ [cytosol] | several | - | - | -
R_7OH_WARFtepp: beta-glucuronidase reaction product export R-7-Hydroxywarfarin, periplasmatic | R-7-Hydroxywarfarin [cytosol] => R-7-Hydroxywarfarin [periplasm] | several | - | - | -
R_7OH_WARFtex: R-7-Hydroxywarfarin diffusion extracellular to periplasm | R-7-Hydroxywarfarin [extracellular space] <=> R-7-Hydroxywarfarin [periplasm] | several | - | - | -
R_8OH_WARF_GLCtex: R-8-Hydroxywarfarin Glucuronate diffusion extracellular to periplasm | R-8-Hydroxywarfarin Glucuronate [extracellular space] <=> R-8-Hydroxywarfarin Glucuronate [periplasm] | several | - | - | -
R_8OH_WARF_GLCt2pp: Glucuronate transport in via proton symport R-8-Hydroxywarfarin Glucuronate, periplasmatic | R-8-Hydroxywarfarin Glucuronate [periplasm] + H+ [periplasm] => R-8-Hydroxywarfarin Glucuronate [cytosol] + H+ [cytosol] | several | - | - | -
R_8OH_WARFtepp: beta-glucuronidase reaction product export R-8-Hydroxywarfarin, periplasmatic | R-8-Hydroxywarfarin [cytosol] => R-8-Hydroxywarfarin [periplasm] | several | - | - | -
R_8OH_WARFtex: R-8-Hydroxywarfarin diffusion extracellular to periplasm | R-8-Hydroxywarfarin [extracellular space] <=> R-8-Hydroxywarfarin [periplasm] | several | - | - | -
SALCNtex: Salicin diffusion extracellular to periplasm | Salicin [extracellular space] <=> Salicin [periplasm] | several | - | - | -
SALCptspp: salicin transport via PEP:Pyr PTS, periplasmatic | Phosphoenolpyruvate [cytosol] + Salicin [periplasm] => Pyruvate [cytosol] + Salicin 6-phosphate [cytosol] | several | - | - | -
SBT_Dtex: D-glucitol diffusion extracellular to periplasm | D-glucitol [extracellular space] <=> D-glucitol [periplasm] | several | - | - | -
SBTptspp: D sorbitol transport via PEPPyr PTS, periplasmatic | Phosphoenolpyruvate [cytosol] + D-glucitol [periplasm] => Pyruvate [cytosol] + D-Sorbitol 6-phosphate [cytosol] | several | - | - | -
SB_611855tepp: beta-glucuronidase reaction product export Sb-611855 (Intermediate Of M3), periplasmatic | Sb-611855 (Intermediate Of M3) [cytosol] => Sb-611855 (Intermediate Of M3) [periplasm] | several | - | - | -
SB_611855tex: Sb-611855 (Intermediate Of M3) diffusion extracellular to periplasm | Sb-611855 (Intermediate Of M3) [extracellular space] <=> Sb-611855 (Intermediate Of M3) [periplasm] | several | - | - | -
SB_Ytepp: beta-glucuronidase reaction product export Sb_Y (Intermediate Of M4), periplasmatic | Sb_Y (Intermediate Of M4) [cytosol] => Sb_Y (Intermediate Of M4) [periplasm] | several | - | - | -